AGORA2 Campylobacter coli 317 04: Glycerophospholipid metabolism (part 2 of 2)
Organism: Campylobacter coli 317 04
139 reactions and 37 genes.

- CDP-1,2-dianteisopentadecanoylglycerol (12-methyl-tetradecanoyl, anteiso-C15) + L-serine → CMP + H+ + Phosphatidylserine (12-methyl-tetradecanoyl, anteiso-C15) in the cytosol. anteisopentadecanoyl-CDPdiacylglycerol-serine O-phosphatidyltransferase (EC 2.7.8.8), encoded by WP_002826107.1 or CCO71_RS06805. MetaNetX MNXR28687.
- H+ + Phosphatidylserine (12-methyl-tetradecanoyl, anteiso-C15) → CO2 + Phosphatidylethanolamine (12-methyl-tetradecanoyl, anteiso-C15) in the cytosol. anteisopentadecanoyl-phosphatidylserine decarboxylase (EC 4.1.1.65), encoded by CCO71_RS04775 or WP_002793828.1. MetaNetX MNXR28693.
- fa4coa,Anteiso-C15:0 CoA Anteisopentadecanoyl-CoA + Glycerol 3-phosphate + H+ → 1-anteisopentadecanoyl-sn-glycerol 3-phosphate (12-methyl-tetradecanoyl, anteiso-C15) + CoA in the cytosol. anteisopentadecanoyl-glycerol-3-phosphate O-acyltransferase (EC 2.3.1.15), encoded by plsY [WP_002778250.1] or (CCO71_RS00305 and CCO71_RS00445). MetaNetX MNXR28666.
- 1-anteisoheptadecanoyl-sn-glycerol 3-phosphate (14-methyl-hexadecanoyl, anteiso-C17) + fa12coa,Anteiso-C17:0 CoA Anteisoheptadecanoyl-CoA → CoA + 1,2-dianteisoheptadecanoyl-sn-glycerol 3-phosphate (14-methyl-hexadecanoyl, anteiso-C17) in the cytosol. anteisoheptadecanoyl-1-acylglycerol-3-phosphate O-acyltransferase (EC 2.3.1.51), encoded by WP_025398771.1 or CCO71_RS02080. MetaNetX MNXR28671.
- CTP + H+ + 1,2-dianteisoheptadecanoyl-sn-glycerol 3-phosphate (14-methyl-hexadecanoyl, anteiso-C17) → CDP-1,2-dianteisoheptadecanoylglycerol (14-methyl-hexadecanoyl, anteiso-C17) + Diphosphate in the cytosol. anteisoheptadecanoyl-phosphatidate cytidylyltransferase (EC 2.7.7.41), encoded by WP_002825238.1 or CCO71_RS02940. MetaNetX MNXR80502.
- CDP-1,2-dianteisoheptadecanoylglycerol (14-methyl-hexadecanoyl, anteiso-C17) + Glycerol 3-phosphate → CMP + H+ + Phosphatidylglycerophosphate (14-methyl-hexadecanoyl, anteiso-C17) in the cytosol. anteisoheptadecanoyl-CDPdiacylglycerolsn-glycerol-3-phosphate 3-phosphatidyltransferase (EC 2.7.8.5), encoded by pgsA [WP_002777068.1] or CCO71_RS00970. MetaNetX MNXR28717.
- H2O + Phosphatidylglycerophosphate (14-methyl-hexadecanoyl, anteiso-C17) → Phosphatidylglycerol (14-methyl-hexadecanoyl, anteiso-C17) + phosphate in the cytosol. anteisoheptadecanoyl-Phosphatidylglycerophosphate phosphohydrolase (EC 3.1.3.27), encoded by FOC43_RS08120 [WP_002779527.1] or CCO71_RS01275. MetaNetX MNXR28723.
- CDP-1,2-dianteisoheptadecanoylglycerol (14-methyl-hexadecanoyl, anteiso-C17) + L-serine → CMP + H+ + Phosphatidylserine (14-methyl-hexadecanoyl, anteiso-C17) in the cytosol. anteisoheptadecanoyl-CDPdiacylglycerol-serine O-phosphatidyltransferase (EC 2.7.8.8), encoded by CCO71_RS06805 or WP_002826107.1. MetaNetX MNXR28684.
- H+ + Phosphatidylserine (14-methyl-hexadecanoyl, anteiso-C17) → CO2 + Phosphatidylethanolamine (14-methyl-hexadecanoyl, anteiso-C17) in the cytosol. anteisoheptadecanoyl-phosphatidylserine decarboxylase (EC 4.1.1.65), encoded by WP_002793828.1 or CCO71_RS04775. MetaNetX MNXR28690.
- fa12coa,Anteiso-C17:0 CoA Anteisoheptadecanoyl-CoA + Glycerol 3-phosphate → 1-anteisoheptadecanoyl-sn-glycerol 3-phosphate (14-methyl-hexadecanoyl, anteiso-C17) + CoA in the cytosol. anteisoheptadecanoyl-glycerol-3-phosphate O-acyltransferase (EC 2.3.1.15), encoded by plsY [WP_002778250.1] or (CCO71_RS00305 and CCO71_RS00445). MetaNetX MNXR28663.
- N-Acyl-L-amino acid + H2O ⇌ R total + H+ + L-2-Amino acid in the cytosol. N-Acyl-L-amino-acid amidohydrolase, encoded by WP_002824889.1.
- ATP + CoA + Pimelate → AMP + Pimeloyl-CoA + Diphosphate in the cytosol. 6-carboxyhexanoate-CoA ligase (EC 6.2.1.14), no gene assigned. MetaNetX MNXR1141.
- Choline + NADP+ ⇌ betaine aldehyde + H+ + NADPH in the cytosol. Choline dehydrogenase (NADP), encoded by WP_002825831.1 or CCO71_RS06330.
- 1,2-Diacyl-sn-glycerol (didodecanoyl, n-C12:0) + ATP → ADP + H+ + 1,2-didodecanoyl-sn-glycerol 3-phosphate in the cytosol. diacylglycerol kinase (n-C12:0) (EC 2.7.1.107), encoded by CCO71_RS06050 or WP_002825901.1. MetaNetX MNXR94179.
- CTP + H+ + 1,2-didodecanoyl-sn-glycerol 3-phosphate → CDP-1,2-didodecanoylglycerol + Diphosphate in the cytosol. CDP-diacylglycerol synthetase (n-C12:0) (EC 2.7.7.41), encoded by WP_002825238.1 or CCO71_RS02940. MetaNetX MNXR68647.
- CDP-1,2-didodecanoylglycerol + Glycerol 3-phosphate → CMP + H+ + Phosphatidylglycerophosphate (didodecanoyl, n-C12:0) in the cytosol. Phosphatidylglycerol synthase (n-C12:0) (EC 2.7.8.5), encoded by CCO71_RS00970 or pgsA [WP_002777068.1]. MetaNetX MNXR69692.
- H2O + Phosphatidylglycerophosphate (didodecanoyl, n-C12:0) → Phosphatidylglycerol (didodecanoyl, n-C12:0) + phosphate in the cytosol. phosphatidylglycerol phosphate phosphatase (n-C14:0) (EC 3.1.3.27), encoded by CCO71_RS01275 or FOC43_RS08120 [WP_002779527.1]. MetaNetX MNXR69680.
- CDP-1,2-didodecanoylglycerol + L-serine → CMP + H+ + phosphatidylserine (didodecanoyl, n-C12:0) in the cytosol. Phosphatidylserine syntase (n-C12:0) (EC 2.7.8.8), encoded by CCO71_RS06805 or WP_002826107.1. MetaNetX MNXR69812.
- H+ + phosphatidylserine (didodecanoyl, n-C12:0) → CO2 + phosphatidylethanolamine (didodecanoyl, n-C12:0) in the cytosol. Phosphatidylserine decarboxylase (n-C12:0) (EC 4.1.1.65), encoded by CCO71_RS04775 or WP_002793828.1. MetaNetX MNXR84034.
- 1,2-Diacyl-sn-glycerol (ditetradecanoyl, n-C14:0) + ATP → ADP + H+ + 1,2-ditetradecanoyl-sn-glycerol 3-phosphate in the cytosol. diacylglycerol kinase (n-C14:0) (EC 2.7.1.107), encoded by CCO71_RS06050 or WP_002825901.1. MetaNetX MNXR94180.
- 1,2-Diacyl-sn-glycerol (ditetradec-7-enoyl, n-C14:1) + ATP → ADP + H+ + 1,2-ditetradec-7-enoyl-sn-glycerol 3-phosphate in the cytosol. diacylglycerol kinase (n-C14:1) (EC 2.7.1.107), encoded by CCO71_RS06050 or WP_002825901.1. MetaNetX MNXR94181.
- CTP + H+ + 1,2-ditetradec-7-enoyl-sn-glycerol 3-phosphate → CDP-1,2-ditetradec-7-enoylglycerol + Diphosphate in the cytosol. CDP-diacylglycerol synthetase (n-C14:1) (EC 2.7.7.41), encoded by CCO71_RS02940 or WP_002825238.1. MetaNetX MNXR68649.
- CDP-1,2-ditetradec-7-enoylglycerol + Glycerol 3-phosphate → CMP + H+ + Phosphatidylglycerophosphate (ditetradec-7-enoyl, n-C14:1) in the cytosol. Phosphatidylglycerol synthase (n-C14:1) (EC 2.7.8.5), encoded by CCO71_RS00970 or pgsA [WP_002777068.1]. MetaNetX MNXR69694.
- H2O + Phosphatidylglycerophosphate (ditetradec-7-enoyl, n-C14:1) → Phosphatidylglycerol (ditetradec-7-enoyl, n-C14:1) + phosphate in the cytosol. phosphatidylglycerol phosphate phosphatase (n-C14:1) (EC 3.1.3.27), encoded by CCO71_RS01275 or FOC43_RS08120 [WP_002779527.1]. MetaNetX MNXR94244.
- CDP-1,2-ditetradec-7-enoylglycerol + L-serine → CMP + H+ + phosphatidylserine (ditetradec-7-enoyl, n-C14:1) in the cytosol. Phosphatidylserine syntase (n-C14:1) (EC 2.7.8.8), encoded by WP_002826107.1 or CCO71_RS06805. MetaNetX MNXR69814.
- H+ + phosphatidylserine (ditetradec-7-enoyl, n-C14:1) → CO2 + phosphatidylethanolamine (ditetradec-7-enoyl, n-C14:1) in the cytosol. Phosphatidylserine decarboxylase (n-C14:1) (EC 4.1.1.65), encoded by CCO71_RS04775 or WP_002793828.1. MetaNetX MNXR94266.
- 1,2-Diacyl-sn-glycerol (dihexadecanoyl, n-C16:0) + ATP → ADP + H+ + 1,2-dihexadecanoyl-sn-glycerol 3-phosphate in the cytosol. diacylglycerol kinase (n-C16:0) (EC 2.7.1.107), encoded by CCO71_RS06050 or WP_002825901.1. MetaNetX MNXR82117.
- 1,2-Diacyl-sn-glycerol (dihexadec-9-enoyl, n-C16:1) + ATP → ADP + H+ + 1,2-dihexadec-9-enoyl-sn-glycerol 3-phosphate in the cytosol. diacylglycerol kinase (n-C16:1) (EC 2.7.1.107), encoded by WP_002825901.1 or CCO71_RS06050. MetaNetX MNXR94182.
- CTP + H+ + 1,2-dihexadec-9-enoyl-sn-glycerol 3-phosphate → CDP-1,2-dihexadec-9-enoylglycerol + Diphosphate in the cytosol. CDP-diacylglycerol synthetase (n-C16:1) (EC 2.7.7.41), encoded by CCO71_RS02940 or WP_002825238.1. MetaNetX MNXR68652.
- CDP-1,2-dihexadec-9-enoylglycerol + Glycerol 3-phosphate → CMP + H+ + Phosphatidylglycerophosphate (dihexadec-9-enoyl, n-C16:1) in the cytosol. Phosphatidylglycerol synthase (n-C16:1) (EC 2.7.8.5), encoded by pgsA [WP_002777068.1] or CCO71_RS00970. MetaNetX MNXR69697.
- H2O + Phosphatidylglycerophosphate (dihexadec-9-enoyl, n-C16:1) → Phosphatidylglycerol (dihexadec-9-enoyl, n-C16:1) + phosphate in the cytosol. phosphatidylglycerol phosphate phosphatase (n-C16:1) (EC 3.1.3.27), encoded by CCO71_RS01275 or FOC43_RS08120 [WP_002779527.1]. MetaNetX MNXR69685.
- CDP-1,2-dihexadec-9-enoylglycerol + L-serine → CMP + H+ + phosphatidylserine (dihexadec-9-enoyl, n-C16:1) in the cytosol. Phosphatidylserine syntase (n-C16:1) (EC 2.7.8.8), encoded by WP_002826107.1 or CCO71_RS06805. MetaNetX MNXR69816.
- H+ + phosphatidylserine (dihexadec-9-enoyl, n-C16:1) → CO2 + phosphatidylethanolamine (dihexadec-9enoyl, n-C16:1) in the cytosol. Phosphatidylserine decarboxylase (n-C16:1) (EC 4.1.1.65), encoded by CCO71_RS04775 or WP_002793828.1. MetaNetX MNXR84036.
- 1,2-Diacyl-sn-glycerol (dioctadecanoyl, n-C18:0) + ATP → ADP + H+ + 1,2-dioctadecanoyl-sn-glycerol 3-phosphate in the cytosol. diacylglycerol kinase (n-C18:0) (EC 2.7.1.107), encoded by WP_002825901.1 or CCO71_RS06050. MetaNetX MNXR94183.
- 1,2-Diacyl-sn-glycerol (dioctadec-11-enoyl, n-C18:1) + ATP → ADP + H+ + 1,2-dioctadec-11-enoyl-sn-glycerol 3-phosphate in the cytosol. diacylglycerol kinase (n-C18:1) (EC 2.7.1.107), encoded by CCO71_RS06050 or WP_002825901.1. MetaNetX MNXR94184.
- CTP + H+ + 1,2-dioctadec-11-enoyl-sn-glycerol 3-phosphate → CDP-1,2-dioctadec-11-enoylglycerol + Diphosphate in the cytosol. CDP-diacylglycerol synthetase (n-C18:1) (EC 2.7.7.41), encoded by WP_002825238.1 or CCO71_RS02940. MetaNetX MNXR68654.
- CDP-1,2-dioctadec-11-enoylglycerol + Glycerol 3-phosphate → CMP + H+ + Phosphatidylglycerophosphate (dioctadec-11-enoyl, n-C18:1) in the cytosol. Phosphatidylglycerol synthase (n-C18:1) (EC 2.7.8.5), encoded by CCO71_RS00970 or pgsA [WP_002777068.1]. MetaNetX MNXR69699.
- H2O + Phosphatidylglycerophosphate (dioctadec-11-enoyl, n-C18:1) → Phosphatidylglycerol (dioctadec-11-enoyl, n-C18:1) + phosphate in the cytosol. phosphatidylglycerol phosphate phosphatase (n-C18:1) (EC 3.1.3.27), encoded by CCO71_RS01275 or FOC43_RS08120 [WP_002779527.1]. MetaNetX MNXR69687.
- CDP-1,2-dioctadec-11-enoylglycerol + L-serine → CMP + H+ + phosphatidylserine (dioctadec-11-enoyl, n-C18:1) in the cytosol. Phosphatidylserine syntase (n-C18:1) (EC 2.7.8.8), encoded by CCO71_RS06805 or WP_002826107.1. MetaNetX MNXR69818.
- H+ + phosphatidylserine (dioctadec-11-enoyl, n-C18:1) → CO2 + phosphatidylethanolamine (dioctadec-11-enoyl, n-C18:1) in the cytosol. Phosphatidylserine decarboxylase (n-C18:1) (EC 4.1.1.65), encoded by WP_002793828.1 or CCO71_RS04775. MetaNetX MNXR69807.
- (2-Aminoethyl)phosphonate + CTP + H+ → CMP-2-aminoethylphosphonate + Diphosphate in the cytosol. Ethanolamine-Phosphate Cytidylyltransferase (EC 2.7.7.14), encoded by CCO71_RS05665.
- Dodecanoyl-ACP (n-C12:0ACP) + Glycerol 3-phosphate → 1-acyl-sn-glycerol 3-phosphate(2-) + acyl carrier protein in the cytosol. glycerol-3-phosphate acyltransferase (C12:0) (EC 2.3.1.15), encoded by plsY [WP_002778250.1] or (CCO71_RS00445 and CCO71_RS00305). MetaNetX MNXR55513.
- 1-acyl-sn-glycerol 3-phosphate(2-) + Dodecanoyl-ACP (n-C12:0ACP) → acyl carrier protein + 1,2-didodecanoyl-sn-glycerol 3-phosphate in the cytosol. 1-tetradecanoyl-sn-glycerol 3-phosphate O-acyltransferase (n-C12:0) (EC 2.3.1.51), encoded by CCO71_RS02080 or WP_025398771.1. MetaNetX MNXR68311.
- Glycerol 3-phosphate + Myristoyl-ACP (n-C14:0ACP) → 1-tetradecanoyl-sn-glycerol 3-phosphate + acyl carrier protein in the cytosol. glycerol-3-phosphate acyltransferase (C14:0) (EC 2.3.1.15), encoded by plsY [WP_002778250.1] or (CCO71_RS00445 and CCO71_RS00305). MetaNetX MNXR69065.
- 1-tetradecanoyl-sn-glycerol 3-phosphate + Myristoyl-ACP (n-C14:0ACP) → acyl carrier protein + 1,2-ditetradecanoyl-sn-glycerol 3-phosphate in the cytosol. 1-tetradecanoyl-sn-glycerol 3-phosphate O-acyltransferase (n-C14:0) (EC 2.3.1.51), encoded by CCO71_RS02080 or WP_025398771.1. MetaNetX MNXR81582.
- Glycerol 3-phosphate + cis-tetradec-7-enoyl-[acyl-carrier protein] (n-C14:1) → 1-tetradec-7-enoyl-sn-glycerol 3-phosphate + acyl carrier protein in the cytosol. glycerol-3-phosphate acyltransferase (C14:1) (EC 2.3.1.15), encoded by plsY [WP_002778250.1] or (CCO71_RS00305 and CCO71_RS00445). MetaNetX MNXR69066.
- 1-tetradec-7-enoyl-sn-glycerol 3-phosphate + cis-tetradec-7-enoyl-[acyl-carrier protein] (n-C14:1) → acyl carrier protein + 1,2-ditetradec-7-enoyl-sn-glycerol 3-phosphate in the cytosol. 1-tetradec-7-enoyl-sn-glycerol 3-phosphate O-acyltransferase (n-C14:1) (EC 2.3.1.51), encoded by CCO71_RS02080 or WP_025398771.1. MetaNetX MNXR68313.
- Glycerol 3-phosphate + Palmitoyl-ACP (n-C16:0ACP) → 1-hexadecanoyl-sn-glycerol 3-phosphate + acyl carrier protein in the cytosol. glycerol-3-phosphate acyltransferase (C16:0) (EC 2.3.1.15), encoded by plsY [WP_002778250.1] or (CCO71_RS00445 and CCO71_RS00305). MetaNetX MNXR69067.
- 1-hexadecanoyl-sn-glycerol 3-phosphate + Palmitoyl-ACP (n-C16:0ACP) → acyl carrier protein + 1,2-dihexadecanoyl-sn-glycerol 3-phosphate in the cytosol. 1-hexadecanoyl-sn-glycerol 3-phosphate O-acyltransferase (n-C16:0) (EC 2.3.1.51), encoded by WP_025398771.1 or CCO71_RS02080. MetaNetX MNXR81583.
- Glycerol 3-phosphate + cis-hexadec-9-enoyl-[acyl-carrier protein] (n-C16:1) → 1-hexadec-9-enoyl-sn-glycerol 3-phosphate + acyl carrier protein in the cytosol. glycerol-3-phosphate acyltransferase (C16:1) (EC 2.3.1.15), encoded by plsY [WP_002778250.1] or (CCO71_RS00305 and CCO71_RS00445). MetaNetX MNXR82925.
- 1-hexadec-9-enoyl-sn-glycerol 3-phosphate + cis-hexadec-9-enoyl-[acyl-carrier protein] (n-C16:1) → acyl carrier protein + 1,2-dihexadec-9-enoyl-sn-glycerol 3-phosphate in the cytosol. 1-hexadec-7-enoyl-sn-glycerol 3-phosphate O-acyltransferase (n-C16:1) (EC 2.3.1.51), encoded by WP_025398771.1 or CCO71_RS02080. MetaNetX MNXR81585.
- Glycerol 3-phosphate + Octadecanoyl-ACP (n-C18:0ACP) → 1-octadecanoyl-sn-glycerol 3-phosphate + acyl carrier protein in the cytosol. glycerol-3-phosphate acyltransferase (C18:0) (EC 2.3.1.15), encoded by plsY [WP_002778250.1] or (CCO71_RS00445 and CCO71_RS00305). MetaNetX MNXR82926.
- 1-octadecanoyl-sn-glycerol 3-phosphate + Octadecanoyl-ACP (n-C18:0ACP) → acyl carrier protein + 1,2-dioctadecanoyl-sn-glycerol 3-phosphate in the cytosol. 1-octadecanoyl-sn-glycerol 3-phosphate O-acyltransferase (n-C18:0) (EC 2.3.1.51), encoded by CCO71_RS02080 or WP_025398771.1. MetaNetX MNXR81586.
- Glycerol 3-phosphate + cis-octadec-11-enoyl-[acyl-carrier protein] (n-C18:1) → 1-octadec-11-enoyl-sn-glycerol 3-phosphate + acyl carrier protein in the cytosol. glycerol-3-phosphate acyltransferase (C18:1) (EC 2.3.1.15), encoded by plsY [WP_002778250.1] or (CCO71_RS00305 and CCO71_RS00445). MetaNetX MNXR82928.
- 1-octadec-11-enoyl-sn-glycerol 3-phosphate + cis-octadec-11-enoyl-[acyl-carrier protein] (n-C18:1) → acyl carrier protein + 1,2-dioctadec-11-enoyl-sn-glycerol 3-phosphate in the cytosol. 1-octadec-7-enoyl-sn-glycerol 3-phosphate O-acyltransferase (n-C18:1) (EC 2.3.1.51), encoded by CCO71_RS02080 or WP_025398771.1. MetaNetX MNXR81588.
- CTP + Glycerol 3-phosphate + H+ → CDPglycerol + Diphosphate in the cytosol. glycerol-3-phosphate cytidylyltransferase (EC 2.7.7.39), encoded by CCO71_RS07280 or WP_002826210.1. MetaNetX MNXR99874.
- Glycerol 3-phosphate + NAD+ ⇌ Dihydroxyacetone phosphate + H+ + NADH in the cytosol. Glycerol-3-Phosphate Dehydrogenase (NAD) (EC 1.1.1.94), encoded by CCO71_RS03210 or CCO71_RS03210. MetaNetX MNXR2438.
- Acyl coenzyme A + Dihydroxyacetone phosphate ⇌ 1-acylglycerone 3-phosphate(2-) + CoA + H+ in the cytosol. Acyl-CoA:glycerone-phosphate O-acyltransferase, encoded by WP_002783526.1 or CCO71_RS04245.
- Glycerol 3-phosphate + NADP+ → Dihydroxyacetone phosphate + H+ + NADPH in the cytosol. glycerol-3-phosphate dehydrogenase (NADP) (EC 1.1.1.94), encoded by CCO71_RS03210 or CCO71_RS03210. Rhea 11099; KEGG R00844; MetaNetX MNXR99877.
- Glycerol 3-phosphate + Ubiquinone-8 → Dihydroxyacetone phosphate + Ubiquinol-8 in the cytosol. glycerol-3-phosphate dehydrogenase (ubiquinone-8) (EC 1.1.99.5), encoded by WP_002825292.1. MetaNetX MNXR69074.
- FAD + Glycerol 3-phosphate → Dihydroxyacetone phosphate + FADH2 in the cytosol. glycerol 3 phosphate dehydrogenase FAD irreversible, encoded by WP_002825292.1.
- cholesterol + Phosphatidylcholine → lysophosphatidylcholine + cholesterol ester in the cytosol. Phosphatidylcholine:Sterol O-Acyltransferase (EC 2.3.1.43), encoded by CCO71_RS00180 or WP_002824688.1. Rhea 21207; KEGG R02114.
- 2-Acyl-Sn-Glycero-3-Phosphocholine ⇌ lysophosphatidylcholine in the cytosol. Lysolecithin 2,3-acylmutase, encoded by CCO71_RS00455 or CCO71_RS05680 or WP_002824746.1.
- 1,2-Dianteisoheptadecanoyl-sn-glycerol + ATP → ADP + H+ + 1,2-dianteisoheptadecanoyl-sn-glycerol 3-phosphate (14-methyl-hexadecanoyl, anteiso-C17) in the cytosol. anteisoheptadecanoyl-Diacylglycerol kinase (EC 2.7.1.107), encoded by WP_002825901.1 or CCO71_RS06050. MetaNetX MNXR28711.
- 1,2-Dianteisopentadecanoyl-sn-glycerol + ATP → ADP + H+ + 1,2-dianteisopentadecanoyl-sn-glycerol 3-phosphate (12-methyl-tetradecanoyl, anteiso-C15) in the cytosol. anteisopentadecanoyl-Diacylglycerol kinase (EC 2.7.1.107), encoded by WP_002825901.1 or CCO71_RS06050. MetaNetX MNXR28714.
- 1,2-Diisoheptadecanoyl-sn-glycerol + ATP → ADP + H+ + 1,2-diisoheptadecanoyl-sn-glycerol 3-phosphate (15-methyl-hexadecanoyl, iso-C17) in the cytosol. isoheptadecanoyl-Diacylglycerol kinase (EC 2.7.1.107), encoded by CCO71_RS06050 or WP_002825901.1. MetaNetX MNXR28710.
- 1,2-Diisohexadecanoyl-sn-glycerol + ATP → ADP + H+ + 1,2-diisohexadecanoyl-sn-glycerol 3-phosphate (14-methyl-pentadecanoyl, iso-C16) in the cytosol. isohexadecanoyl-Diacylglycerol kinase (EC 2.7.1.107), encoded by WP_002825901.1 or CCO71_RS06050. MetaNetX MNXR28715.
- 1,2-Diisopentadecanoyl-sn-glycerol + ATP → ADP + H+ + 1,2-diisopentadecanoyl-sn-glycerol 3-phosphate (13-methyl-tetradecanoyl, iso-C15) in the cytosol. isopentadecanoyl-Diacylglycerol kinase (EC 2.7.1.107), encoded by CCO71_RS06050 or WP_002825901.1. MetaNetX MNXR28713.
- 1,2-Diisotetradecanoyl-sn-glycerol + ATP → ADP + H+ + 1,2-diisotetradecanoyl-sn-glycerol 3-phosphate (12-methyl-tridecanoyl, iso-C14) in the cytosol. isotetradecanoyl-Diacylglycerol kinase (EC 2.7.1.107), encoded by WP_002825901.1 or CCO71_RS06050. MetaNetX MNXR28712.
- N-methylethanolaminium phosphate(1-) + CTP + H+ ⇌ CDP-N-methylethanolamine + Diphosphate in the cytosol. CTP:N-methylethanolamine-phosphate cytidylyltransferase, encoded by CCO71_RS01290.
- CTP + O-phosphonatoethanaminium(1-) + H+ → CDP-ethanolamine(1-) + Diphosphate in the cytosol. Phosphoethanolamine Cytidyltransferase (EC 2.7.7.14), encoded by CCO71_RS05665. Rhea 24595; KEGG R02038; MetaNetX MNXR102498.
- 1-alkyl 2-acylglycerol + CDP-ethanolamine(1-) + H+ → 1-alkyl 2-acylglycerol 3-phosphoethanolamine + CMP + H2O in the cytosol. Alkyl Acylglycerol Phosphoethanolamine Transferase, encoded by CCO71_RS08295 or WP_002826446.1.